Histidine metabolism in Streptococcus agalactiae CCUG 44077
Subsystem of AGORA2 Streptococcus agalactiae CCUG 44077, a genome-scale metabolic model of Streptococcus agalactiae CCUG 44077, version 2.01. It holds 13 reactions and 5 genes.

- ATP + 5-Phospho-alpha-D-ribose 1-diphosphate -> Diphosphate + 1-(5-Phosphoribosyl)-ATP in the cytosol. ATP phosphoribosyltransferase (EC 2.4.2.17), no gene assigned.
- H2O + 1-(5-Phosphoribosyl)-ATP -> H+ + Diphosphate + 1-(5-Phosphoribosyl)-AMP in the cytosol. phosphoribosyl-ATP pyrophosphatase (EC 3.6.1.31), no gene assigned.
- H2O + 1-(5-Phosphoribosyl)-AMP -> 1-(5-Phosphoribosyl)-5-[(5-phosphoribosylamino)methylideneamino]imidazole-4-carboxamide in the cytosol. phosphoribosyl-AMP cyclohydrolase (EC 3.5.4.19), no gene assigned.
- 1-(5-Phosphoribosyl)-5-[(5-phosphoribosylamino)methylideneamino]imidazole-4-carboxamide <-> 5-[(5-phospho-1-deoxyribulos-1-ylamino)methylideneamino]-1-(5-phosphoribosyl)imidazole-4-carboxamide in the cytosol. 1-(5-phosphoribosyl)-5-[(5-phosphoribosylamino)methylideneamino)imidazole-4-carboxamide isomerase (EC 5.3.1.16), no gene assigned.
- L-glutamine + 5-[(5-phospho-1-deoxyribulos-1-ylamino)methylideneamino]-1-(5-phosphoribosyl)imidazole-4-carboxamide -> 5-Amino-1-(5-Phospho-D-ribosyl)imidazole-4-carboxamide + D-erythro-1-(Imidazol-4-yl)glycerol 3-phosphate + L-glutamate + H+ in the cytosol. Imidazole-glycerol-3-phosphate synthase (EC 2.4.2.-), no gene assigned.
- D-erythro-1-(Imidazol-4-yl)glycerol 3-phosphate -> H2O + 3-(Imidazol-4-yl)-2-oxopropyl phosphate in the cytosol. imidazoleglycerol-phosphate dehydratase (EC 4.2.1.19), no gene assigned.
- 2-Oxoglutarate + L-Histidinol phosphate <-> L-glutamate + 3-(Imidazol-4-yl)-2-oxopropyl phosphate in the cytosol. Histidinol-phosphate aminotransferase (EC 2.6.1.9), no gene assigned.
- N-Formimidoyl-L-glutamate + H2O + H+ -> Formamide + L-glutamate in the cytosol. formimidoylglutamase (EC 3.5.3.8), encoded by SAG0070_RS121090.
- H2O + L-Histidinol phosphate -> L-Histidinol + phosphate in the cytosol. histidinol-phosphatase (EC 3.1.3.15), no gene assigned.
- H2O + L-Histidinol + 2 NAD+ -> 3 H+ + L-histidine + 2 NADH in the cytosol. histidinol dehydrogenase (EC 1.1.1.23), no gene assigned.
- H+ + L-histidine -> CO2 + Histamine in the cytosol. Histidine Decarboxylase (EC 4.1.1.22, 4.1.1.28), encoded by WP_000019267.1 or SAG0070_RS111870.
- H2O + imidazole-4-acetaldehyde + NAD+ -> 2 H+ + imidazol-4-ylacetate + NADH in the cytosol. Imidazole Acetaldeyde Dehydrogenase (EC 1.2.1.3), encoded by WP_000323650.1.
- H2O + N-Formyl-L-aspartate <-> L-aspartate + Formate in the cytosol. N-Formyl-L-aspartate amidohydrolase, encoded by SAG0070_RS120415.

Genes: SAG0070_RS121090, WP_000019267.1, SAG0070_RS111870, WP_000323650.1, SAG0070_RS120415